One subsystem of Path2Models BMID000000141391, a genome-scale metabolic model of Rhodobacter capsulatus (strain ATCC BAA-309 / NBRC 16581 / SB1003): 1 reaction and 4 genes.
The model assigns no subsystems; reactions are grouped by the KEGG pathway of their KEGG reaction, so a group may be only a fragment of its pathway. Arrows are two-way because the pipeline did not curate directions.

1. Acetyl-CoA:carbon-dioxide ligase (ADP-forming), EC 6.4.1.2
   H(+) + malonyl-CoA(5-) + ADP + phosphate ⇌ acetyl-CoA(4-) + ATP + bicarbonate  (intracellular)
   Genes: accD or accB or accC or RCAP_RS15640

Genes: accD, accB, accC, RCAP_RS15640

Subsystem: Tetracycline biosynthesis